One subsystem of EMBL GEMs Fusobacterium perfoetens ATCC 29250, a genome-scale metabolic model of Fusobacterium perfoetens ATCC 29250: 96 reactions and 68 genes.
The model file names no subsystems; reactions are grouped by the subsystem or pathway that their identifiers have in BiGG, VMH, KEGG or MetaCyc, so a group may be only a fragment of its pathway.

1. 4-aminobenzoate synthase, EC 4.1.3.38
   4-amino-4-deoxychorismate → 4-Aminobenzoate + H+ + Pyruvate  (cytosol)
   Genes: mltG [WP_081775640_1]

2. Dihydropteroate synthase, EC 2.5.1.15
   4-Aminobenzoate + 6-hydroxymethyl-dihydropterin pyrophosphate → Dihydropteroate + Diphosphate  (cytosol)
   Genes: folP [WP_027128534_1]

3. Dihydrofolate synthase, EC 6.3.2.17
   ATP + Dihydropteroate + L-Glutamate → ADP + 7,8-Dihydrofolate + H+ + Phosphate  (cytosol)
   Genes: T364_RS0103205 [WP_027128299_1]

4. Dihydrofolate reductase, EC 1.5.1.3
   7,8-Dihydrofolate + H+ + NADPH ⇌ NADP+ + 5,6,7,8-Tetrahydrofolate  (cytosol)
   Genes: T364_RS0108840 [WP_027129269_1]

5. 1-deoxy-D-xylulose 5-phosphate synthase, EC 2.2.1.7
   Glyceraldehyde 3-phosphate + H+ + Pyruvate → CO2 + 1-deoxy-D-xylulose 5-phosphate  (cytosol)
   Genes: dxs [WP_035945332_1]

6. 1-deoxy-D-xylulose reductoisomerase, EC 1.1.1.267
   1-deoxy-D-xylulose 5-phosphate + H+ + NADPH → 2-C-methyl-D-erythritol 4-phosphate + NADP+  (cytosol)
   Genes: T364_RS0101770 [WP_027128043_1]

7. 2-C-methyl-D-erythritol 4-phosphate cytidylyltransferase, EC 2.7.7.60
   2-C-methyl-D-erythritol 4-phosphate + CTP + H+ → 4-(cytidine 5'-diphospho)-2-C-methyl-D-erythritol + Diphosphate  (cytosol)
   Genes: ispD [WP_027128872_1]

8. 4-(cytidine 5'-diphospho)-2-C-methyl-D-erythritol kinase, EC 2.7.1.148
   4-(cytidine 5'-diphospho)-2-C-methyl-D-erythritol + ATP → 2-phospho-4-(cytidine 5'-diphospho)-2-C-methyl-D-erythritol + ADP + H+  (cytosol)
   Genes: ispE [WP_035945397_1]

9. 2-C-methyl-D-erythritol 2,4-cyclodiphosphate synthase, EC 4.6.1.12
   2-phospho-4-(cytidine 5'-diphospho)-2-C-methyl-D-erythritol → 2-C-methyl-D-erythritol 2,4-cyclodiphosphate + CMP  (cytosol)
   Genes: ispF [WP_027128715_1]

10. 2C-methyl-D-erythritol 2,4 cyclodiphosphate dehydratase
   2-C-methyl-D-erythritol 2,4-cyclodiphosphate + NADH → 1-hydroxy-2-methyl-2-(E)-butenyl 4-diphosphate + H2O + NAD+  (cytosol)
   Genes: ispG [WP_027127844_1]

11. 1-hydroxy-2-methyl-2-(E)-butenyl 4-diphosphate reductase (dmpp), EC 1.17.1.2
   H+ + 1-hydroxy-2-methyl-2-(E)-butenyl 4-diphosphate + NADH → Dimethylallyl diphosphate + H2O + NAD+  (cytosol)
   Genes: T364_RS0103955 [WP_027128432_1] or ispH [WP_027128433_1]

12. Dimethylallyltranstransferase, EC 2.5.1.1
   Dimethylallyl diphosphate + Isopentenyl diphosphate → Geranyl diphosphate + Diphosphate  (cytosol)
   Genes: T364_RS0108585 [WP_027129225_1]

13. Geranyltranstransferase, EC 2.5.1.10
   Geranyl diphosphate + Isopentenyl diphosphate → Farnesyl diphosphate + Diphosphate  (cytosol)
   Genes: T364_RS0108585 [WP_027129225_1]

14. Octaprenyl pyrophosphate synthase, EC 2.5.1.90
   Farnesyl diphosphate + 5 Isopentenyl diphosphate → All-trans-Octaprenyl diphosphate + 5 Diphosphate  (cytosol)

15. 1,4-dihydroxy-2-naphthoate octaprenyltransferase
   1,4-Dihydroxy-2-naphthoate + All-trans-Octaprenyl diphosphate → 2-Demethylmenaquinone 8 + CO2 + H+ + Diphosphate  (cytosol)

16. Undecaprenyl diphosphate synthase, EC 2.5.1, 2.5.1.31, 2.5.1.
   Farnesyl diphosphate + 8 Isopentenyl diphosphate → 8 Diphosphate + Undecaprenyl diphosphate  (cytosol)
   Genes: T364_RS0101780 [WP_027128045_1]

17. 1-hydroxy-2-methyl-2-(E)-butenyl 4-diphosphate reductase (ipdp), EC 1.17.1.2
   H+ + 1-hydroxy-2-methyl-2-(E)-butenyl 4-diphosphate + NADH → H2O + Isopentenyl diphosphate + NAD+  (cytosol)
   Genes: T364_RS0103955 [WP_027128432_1] or ispH [WP_027128433_1]

18. Thiazole phosphate synthesis
   ATP + L-Cysteine + 1-deoxy-D-xylulose 5-phosphate + L-Tyrosine → 4-Methyl-5-(2-phosphoethyl)-thiazole + L-Alanine + AMP + CO2 + H+ + H2O + Diphosphate + 4-Hydroxy-benzyl alcohol  (cytosol)
   Genes: T364_RS0101655 [WP_027128021_1] or hydG [WP_027128986_1]

19. Thiamine-phosphate diphosphorylase, EC 2.5.1.3
   2-Methyl-4-amino-5-hydroxymethylpyrimidine diphosphate + 4-Methyl-5-(2-phosphoethyl)-thiazole + H+ → Diphosphate + Thiamin monophosphate  (cytosol)
   Genes: thiE [WP_027128018_1]

20. Thiamine-phosphate kinase, EC 2.7.4.16
   ATP + Thiamin monophosphate → ADP + Thiamine diphosphate  (cytosol)
   Genes: T364_RS0109350 [WP_027129363_1]

21. Acidphosphatase, EC 3.1.3.2
   2 H2O + Thiamine diphosphate → H+ + 2 Phosphate + Thiamin  (cytosol)

22. Thiamine kinase, EC 2.7.1.89
   ATP + Thiamin → ADP + H+ + Thiamin monophosphate  (cytosol)
   Genes: T364_RS0101765 [WP_027128042_1]

23. Alanine transaminase
   L-Alanine + Pyridoxal 5'-phosphate → Pyridoxamine 5'-phosphate + Pyruvate  (cytosol)
   Genes: glyA [WP_027128174_1]

24. Hypothetical enyme, EC 3.1.3.74
   H2O + Pyridoxamine 5'-phosphate → Phosphate + Pyridoxamine  (cytosol)
   Genes: T364_RS0101025 [WP_035945175_1]

25. Pyridoxamine 5'-phosphate oxidase, EC 1.4.3.5
   H2O + O2 + Pyridoxamine 5'-phosphate → Hydrogen peroxide + Ammonium + Pyridoxal 5'-phosphate  (cytosol)

26. D-alanine transaminase
   D-Alanine + Pyridoxal 5'-phosphate → Pyridoxamine 5'-phosphate + Pyruvate  (cytosol)
   Genes: glyA [WP_027128174_1]

27. Pyridoxal 5-phosphate phosphatase, EC 3.1.3.74
   H2O + Pyridoxal 5'-phosphate → Phosphate + Pyridoxal  (cytosol)
   Genes: T364_RS0102900 [WP_027128245_1] or T364_RS0110070 [WP_027129490_1] or T364_RS0101025 [WP_035945175_1] or T364_RS0106105 [WP_035945454_1]

28. Pyridoxal kinase, EC 2.7.1.35
   ATP + Pyridoxal → ADP + H+ + Pyridoxal 5'-phosphate  (cytosol)

29. Thiazole phosphate synthesis
   ATP + Dehydroglycine + 1-deoxy-D-xylulose 5-phosphate + H+ + IscS with bound sulfur + NADPH → 4-Methyl-5-(2-phosphoethyl)-thiazole + AMP + CO2 + 2 H2O + IscS sulfur acceptor protein + NADP+ + Diphosphate  (cytosol)

30. ISC Cysteine desulfuration
   L-Cysteine + IscS sulfur acceptor protein → L-Alanine + IscS with bound sulfur  (cytosol)
   Genes: T364_RS0104335 [WP_027128498_1]

31. ISC [2Fe-2S] regeneration
   [2Fe-1S] desulfurated iron-sulfur cluster + IscS with bound sulfur + IscU scaffold protein → 4 H+ + IscS sulfur acceptor protein + IscU with bound [2Fe-2S] cluster  (cytosol)
   Genes: nifU [WP_027128497_1] and T364_RS0104335 [WP_027128498_1]

32. ISC [2Fe-2S] Synthesis II
   FADH2 + 2 Fe2+ + 2 IscS with bound sulfur + IscU with bound [2Fe-2S] cluster → FAD + 6 H+ + 2 IscS sulfur acceptor protein + IscU with two bound [2Fe-2S] clusters  (cytosol)
   Genes: nifU [WP_027128497_1] and T364_RS0104335 [WP_027128498_1]

33. ISC [4Fe-4S] Reduction
   FADH2 + 2 H+ + IscU with two bound [2Fe-2S] clusters → FAD + IscU with bound [4Fe-4S] cluster  (cytosol)
   Genes: nifU [WP_027128497_1] or (nifU [WP_027128497_1] and T364_RS0104335 [WP_027128498_1])

34. ISC [4Fe-4S] Transfer
   4 H+ + IscU with bound [4Fe-4S] cluster → [4Fe-4S] iron-sulfur cluster + IscU scaffold protein  (cytosol)
   Genes: nifU [WP_027128497_1] and T364_RS0104335 [WP_027128498_1]

35. Lipoate synthase
   [4Fe-4S] iron-sulfur cluster + 2 S-Adenosyl-L-methionine + H+ + NAD+ + Octanoate (protein bound) → [2Fe-2S] iron-sulfur cluster + 2 5'-Deoxyadenosine + 2 Fe2+ + Lipoate (protein bound) + 2 L-Methionine + NADH  (cytosol)

36. Biotin synthase
   [2Fe-2S] iron-sulfur cluster + S-Adenosyl-L-methionine + Dethiobiotin → [2Fe-1S] desulfurated iron-sulfur cluster + Biotin + 5'-Deoxyadenosine + H+ + L-Methionine  (cytosol)
   Genes: bioB [WP_027128009_1]

37. Biotin synthase, EC 2.8.1.6
   Dethiobiotin + 2 Sulfur ⇌ Biotin + Hydrogen sulfide  (cytosol)
   Genes: hydE [WP_035945452_1]

38. 5'-deoxyadenosine nuclosidase
   5'-Deoxyadenosine + H2O → 5'-deoxyribose + Adenine  (cytosol)

39. Ferrochelatase, EC 4.99.1.1
   Fe2+ + Protoporphyrin → 2 H+ + Protoheme  (cytosol)

40. Sirohydrochlorin ferrochelatase, EC 4.99.1.4
   Fe2+ + Sirohydrochlorin → 3 H+ + Siroheme  (cytosol)
   Genes: T364_RS0107860 [WP_027129091_1]

41. ISC [2Fe-2S] Transfer
   4 H+ + IscU with bound [2Fe-2S] cluster → [2Fe-2S] iron-sulfur cluster + IscU scaffold protein  (cytosol)
   Genes: nifU [WP_027128497_1] and T364_RS0104335 [WP_027128498_1]

42. Biotin synthase, EC 2.8.1.6
   S-Adenosyl-L-methionine + Dethiobiotin + Sulfur → Biotin + 5'-Deoxyadenosine + H+ + L-Methionine  (cytosol)
   Genes: bioB [WP_027128009_1]

43. 3,4-Dihydroxy-2-butanone-4-phosphate synthase, EC 4.1.99.12
   D-Ribulose 5-phosphate → 3,4-dihydroxy-2-butanone 4-phosphate + Formate + H+  (cytosol)
   Genes: T364_RS0107840 [WP_027129087_1]

44. Riboflavin synthase, EC 2.5.1.78
   4-(1-D-Ribitylamino)-5-aminouracil + 3,4-dihydroxy-2-butanone 4-phosphate → 6,7-Dimethyl-8-(1-D-ribityl)lumazine + 2 H2O + Phosphate  (cytosol)
   Genes: ribH [WP_027129090_1] or (ribE [WP_027129088_1] and ribH [WP_027129090_1])

45. Riboflavin synthase, EC 2.5.1.9
   2 6,7-Dimethyl-8-(1-D-ribityl)lumazine → 4-(1-D-Ribitylamino)-5-aminouracil + Riboflavin  (cytosol)
   Genes: ribH [WP_027129090_1] or (ribE [WP_027129088_1] and ribH [WP_027129090_1])

46. Riboflavin kinase, EC 2.7.1.26
   ATP + Riboflavin → ADP + FMN + H+  (cytosol)
   Genes: T364_RS0101075 [WP_027127914_1]

47. FMN adenylyltransferase, EC 2.7.7.2
   ATP + FMN + H+ → FAD + Diphosphate  (cytosol)
   Genes: T364_RS0101075 [WP_027127914_1]

48. FMN reductase, EC 1.5.1.42
   FMN + H+ + NADH → Reduced FMN + NAD+  (cytosol)
   Genes: T364_RS0107005 [WP_027128937_1]

49. GDP diphosphokinase, EC 2.7.6.5
   ATP + GDP → AMP + H+ + Guanosine 3',5'-bis(diphosphate)  (cytosol)

50. Guanosine-3',5'-bis(diphosphate) 3'-diphosphatase, EC 3.1.7.2
   H2O + Guanosine 3',5'-bis(diphosphate) → GDP + Diphosphate  (cytosol)
   Genes: mazG [WP_027128622_1]

51. GTP cyclohydrolase I, EC 3.5.4.16
   GTP + H2O → 2-Amino-4-hydroxy-6-(erythro-1,2,3-trihydroxypropyl)dihydropteridine triphosphate + Formate + H+  (cytosol)
   Genes: folE [WP_027128531_1]

52. Dihydroneopterin triphosphate pyrophosphatase, EC 3.6.1.67
   2-Amino-4-hydroxy-6-(erythro-1,2,3-trihydroxypropyl)dihydropteridine triphosphate + H2O → Dihydroneopterin monophosphate + H+ + Diphosphate  (cytosol)
   Genes: recQ [WP_027128850_1] or T364_RS0110115 [WP_027129497_1]

53. Dihydroneopterin monophosphate dephosphorylase, EC 3.6.1.-
   Dihydroneopterin monophosphate + H2O → Dihydroneopterin + Phosphate  (cytosol)
   Genes: recQ [WP_027128850_1]

54. Dihydroneopterin aldolase reversible, EC 4.1.2.25
   Dihydroneopterin ⇌ 6-hydroxymethyl dihydropterin + Glycolaldehyde  (cytosol)
   Genes: fsa [WP_027127947_1]

55. 6-hydroxymethyl-dihydropterin pyrophosphokinase, EC 2.7.6.3
   6-hydroxymethyl dihydropterin + ATP → 6-hydroxymethyl-dihydropterin pyrophosphate + AMP + H+  (cytosol)

56. GTP cyclohydrolase II (25drapp), EC 3.5.4.25
   GTP + 3 H2O → 2,5-Diamino-6-(ribosylamino)-4-(3H)-pyrimidinone 5'-phosphate + Formate + 2 H+ + Diphosphate  (cytosol)
   Genes: T364_RS0107840 [WP_027129087_1]

57. Diaminohydroxyphosphoribosylaminopryrimidine deaminase (25drapp), EC 3.5.4.26
   2,5-Diamino-6-(ribosylamino)-4-(3H)-pyrimidinone 5'-phosphate + H+ + H2O → 5-Amino-6-(5'-phosphoribosylamino)uracil + Ammonium  (cytosol)
   Genes: WP_027129089.1

58. 5-amino-6-(5-phosphoribosylamino)uracil reductase, EC 1.1.1.193
   5-Amino-6-(5'-phosphoribosylamino)uracil + H+ + NADPH → 5-Amino-6-(5'-phosphoribitylamino)uracil + NADP+  (cytosol)
   Genes: WP_027129089.1

59. Pyrimidine phosphatase, EC 3.1.3.-
   5-Amino-6-(5'-phosphoribitylamino)uracil + H2O → 4-(1-D-Ribitylamino)-5-aminouracil + Phosphate  (cytosol)

60. GTP diphosphokinase, EC 2.7.6.5
   ATP + GTP → AMP + Guanosine 3'-diphosphate 5'-triphosphate + H+  (cytosol)
   Genes: T364_RS0106280 [WP_027128825_1] or T364_RS0106365 [WP_027128841_1]

61. Guanosine 3'-diphosphate 5'-triphosphate 3'-diphosphatase, EC 3.1.7.2
   Guanosine 3'-diphosphate 5'-triphosphate + H2O → GTP + Diphosphate  (cytosol)
   Genes: mazG [WP_027128622_1]

62. Hydroxyethylthiazole kinase, EC 2.7.1.50
   4-Methyl-5-(2-hydroxyethyl)-thiazole + ATP → 4-Methyl-5-(2-phosphoethyl)-thiazole + ADP + H+  (cytosol)
   Genes: WP_027129509.1

63. Hydroxymethylpyrimidine kinase (ATP), EC 2.7.1.49
   4-Amino-5-hydroxymethyl-2-methylpyrimidine + ATP → 4-Amino-2-methyl-5-phosphomethylpyrimidine + ADP + H+  (cytosol)
   Genes: T364_RS0105850 [WP_027128747_1] or thiD [WP_027129496_1]

64. Phosphomethylpyrimidine kinase, EC 2.7.4.7
   4-Amino-2-methyl-5-phosphomethylpyrimidine + ATP → 2-Methyl-4-amino-5-hydroxymethylpyrimidine diphosphate + ADP  (cytosol)
   Genes: T364_RS0105850 [WP_027128747_1] or thiD [WP_027129496_1]

65. 2-Methyl-4-amino-5-hydroxymethylpyrimidine diphosphatase
   2-Methyl-4-amino-5-hydroxymethylpyrimidine diphosphate + H2O → 4-Amino-2-methyl-5-phosphomethylpyrimidine + H+ + Phosphate  (cytosol)
   Genes: T364_RS0110070 [WP_027129490_1]

66. 3-methyl-2-oxobutanoate hydroxymethyltransferase, EC 2.1.2.11
   3-Methyl-2-oxobutanoate + H2O + 5,10-Methylenetetrahydrofolate → 2-Dehydropantoate + 5,6,7,8-Tetrahydrofolate  (cytosol)

67. 2-dehydropantoate 2-reductase, EC 1.1.1.169
   2-Dehydropantoate + H+ + NADPH → NADP+ + (R)-Pantoate  (cytosol)
   Genes: ilvC [WP_027128155_1]

68. Pantothenate synthase, EC 6.3.2.1
   Beta-Alanine + ATP + (R)-Pantoate → AMP + H+ + (R)-Pantothenate + Diphosphate  (cytosol)
   Genes: cmk [WP_027128639_1]

69. Pantothenate kinase, EC 2.7.1.33
   ATP + (R)-Pantothenate → D-4'-Phosphopantothenate + ADP + H+  (cytosol)
   Genes: T364_RS0102720 [WP_027128212_1]

70. Phosphopantothenate-cysteine ligase, EC 6.3.2.5
   D-4'-Phosphopantothenate + CTP + L-Cysteine → N-((R)-4-Phosphopantothenoyl)-L-cysteine + CMP + H+ + Diphosphate  (cytosol)
   Genes: coaBC [WP_027128976_1]

71. Phosphopantothenoylcysteine decarboxylase, EC 4.1.1.36
   N-((R)-4-Phosphopantothenoyl)-L-cysteine + H+ → CO2 + Pantetheine 4'-phosphate  (cytosol)
   Genes: coaBC [WP_027128976_1]

72. Pantetheine-phosphate adenylyltransferase, EC 2.7.7.3
   ATP + H+ + Pantetheine 4'-phosphate → Dephospho-CoA + Diphosphate  (cytosol)
   Genes: coaD [WP_027128768_1]

73. Dephospho-CoA kinase, EC 2.7.1.24
   ATP + Dephospho-CoA → ADP + CoA + H+  (cytosol)
   Genes: coaE [WP_027128756_1]

74. NAD diphosphatase, EC 3.6.1.9
   H2O + NAD+ → AMP + 2 H+ + NMN  (cytosol)
   Genes: ligA [WP_035945602_1]

75. Nicotinamide-nucleotide adenylyltransferase, EC 2.7.7.18
   ATP + H+ + NMN → NAD+ + Diphosphate  (cytosol)
   Genes: nadD [WP_027127862_1]

76. NAD kinase, EC 2.7.1.23
   ATP + NAD+ → ADP + H+ + NADP+  (cytosol)
   Genes: T364_RS0105475 [WP_027128683_1]

77. NAD synthase (nh3), EC 6.3.1.5
   ATP + Deamino-NAD+ + Ammonium → AMP + H+ + NAD+ + Diphosphate  (cytosol)
   Genes: T364_RS0105480 [WP_027128684_1] or (T364_RS0103875 [WP_027128416_1] and T364_RS0105480 [WP_027128684_1])

78. Nicotinamidase, EC 3.5.1.19
   H2O + Nicotinamide → Nicotinate + Ammonium  (cytosol)
   Genes: WP_035945555.1

79. Naphthoate synthase, EC 4.1.3.36
   O-Succinylbenzoyl-CoA → CoA + 1,4-Dihydroxy-2-naphthoate  (cytosol)

80. Octanoate non-lipoylated apo domain ligase
   ATP + H+ + Octanoate (n-C8:0) → AMP + Octanoate (protein bound) + Diphosphate  (cytosol)
   Genes: lplA [WP_051532715_1]

81. Tyrosine lyase, EC 4.1.99.19
   S-Adenosyl-L-methionine + NADPH + L-Tyrosine → P-Cresol + 5'-Deoxyadenosine + Dehydroglycine + H+ + L-Methionine + NADP+  (cytosol)
   Genes: T364_RS0101655 [WP_027128021_1]

82. 4-Hydroxy-L-threonine kinase, EC 2.7.1
   4-Hydroxy-L-threonine + ATP → ADP + H+ + O-Phospho-4-hydroxy-L-threonine  (cytosol)

83. 4-Hydroxy-L-threonine synthase, EC 4.2.3.1
   H2O + O-Phospho-4-hydroxy-L-threonine → 4-Hydroxy-L-threonine + Phosphate  (cytosol)
   Genes: thrC [WP_027127897_1]

84. Coproporphyrinogen oxidase (O2 required), EC 1.3.3.3
   Coproporphyrinogen III + 2 H+ + O2 → 2 CO2 + 2 H2O + Protoporphyrinogen IX  (cytosol)
   Genes: T364_RS0108805 [WP_027129263_1] or hemW [WP_027129365_1]

85. Protoporphyrinogen oxidase (aerobic), EC 1.3.3.4
   1.5 O2 + Protoporphyrinogen IX → 3 H2O + Protoporphyrin  (cytosol)
   Genes: prmC [WP_027128673_1]

86. Glutamate-1-semialdehyde aminotransferase, EC 5.4.3.8
   L-Glutamate 1-semialdehyde ⇌ 5-Amino-4-oxopentanoate  (cytosol)
   Genes: hemL [WP_027128988_1]

87. Porphobilinogen synthase, EC 4.2.1.24
   2 5-Amino-4-oxopentanoate → H+ + 2 H2O + Porphobilinogen  (cytosol)
   Genes: hemB [WP_027128945_1]

88. Hydroxymethylbilane synthase, EC 4.3.1.8
   H2O + 4 Porphobilinogen → Hydroxymethylbilane + 4 Ammonium  (cytosol)
   Genes: WP_027128801.1

89. Uroporphyrinogen-III synthase, EC 4.2.1.75
   Hydroxymethylbilane → H2O + Uroporphyrinogen III  (cytosol)
   Genes: cobA [WP_027128800_1]

90. Uroporphyrinogen methyltransferase, EC 2.1.1.107
   2 S-Adenosyl-L-methionine + Uroporphyrinogen III → 2 S-Adenosyl-L-homocysteine + Dihydrosirohydrochlorin + H+  (cytosol)
   Genes: cobA [WP_027128800_1]

91. Sirohydrochlorin dehydrogenase (NAD), EC 1.3.1.76
   Dihydrosirohydrochlorin + NAD+ → H+ + NADH + Sirohydrochlorin  (cytosol)
   Genes: T364_RS0107860 [WP_027129091_1]

92. Uroporphyrinogen decarboxylase (uroporphyrinogen III), EC 4.1.1.37
   4 H+ + Uroporphyrinogen III → 4 CO2 + Coproporphyrinogen III  (cytosol)

93. Glutamyl-tRNA reductase, EC 1.2.1.70
   L-Glutamyl-tRNA(Glu) + H+ + NADPH → L-Glutamate 1-semialdehyde + NADP+ + TRNA (Glu)  (cytosol)
   Genes: WP_035945641.1

94. Glutamyl-tRNA synthetase, EC 6.1.1.24
   ATP + L-Glutamate + TRNA (Glu) → AMP + L-Glutamyl-tRNA(Glu) + Diphosphate  (cytosol)
   Genes: gltX [WP_027128490_1]

95. Pyridoxine 5-phosphate phosphatase, EC 3.1.3.74
   H2O + Pyridoxine 5'-phosphate → Phosphate + Pyridoxine  (cytosol)
   Genes: T364_RS0101025 [WP_035945175_1] or T364_RS0106105 [WP_035945454_1]

96. Pyridoxine kinase, EC 2.7.1.35
   ATP + Pyridoxine → ADP + H+ + Pyridoxine 5'-phosphate  (cytosol)

Subsystem: Cofactor and Prosthetic Group Biosynthesis